One subsystem of KBase model GCF_001902315.1, a genome-scale metabolic model of Staphylococcus succinus: 6 reactions and 5 genes.
The model file names no subsystems; reactions are grouped by the subsystem or pathway that their identifiers have in BiGG, VMH, KEGG or MetaCyc, so a group may be only a fragment of its pathway.

reaction | equation | compartment | EC | gene rule | PMID
2-Methyl-3-oxopropanoate:NAD+ oxidoreductase (CoA-propanoylating) | NAD + CoA + 3-Oxo-2-methylpropanoate <=> NADH + CO2 + Propionyl-CoA | cytosol | 1.2.1.27 | BK815_RS08950 | -
propanoyl-CoA:phosphate propanoyltransferase | Phosphate + Propionyl-CoA <=> CoA + Propionyl phosphate | cytosol | 2.3.1.-, 2.3.1.222, 2.3.1.8 | BK815_RS03075 and BK815_RS07385 | -
ATP:propanoate phosphotransferase | ATP + Propionate <=> ADP + Propionyl phosphate | cytosol | 2.7.2.1, 2.7.2.15 | BK815_RS01815 | -
Propanoate:CoA ligase (ADP-forming) | ATP + CoA + Propionate <=> ADP + Phosphate + Propionyl-CoA | cytosol | 6.2.1.13 | BK815_RS01700 | -
ATP:propanoate adenylyltransferase | PPi + Propionyladenylate => ATP + Propionate | cytosol | 6.2.1.1, 6.2.1.17 | BK815_RS01700 | -
Propionyladenylate:CoA propionyltransferase | CoA + Propionyladenylate => AMP + H+ + Propionyl-CoA | cytosol | 6.2.1.1, 6.2.1.17 | BK815_RS01700 | -

Subsystem: Propanoate metabolism